Organism: Escherichia coli (strain 55989 / EAEC)
Category: Metabolite Pathway / Metabolic
Propagated by homology from SMP0641389

Description:
Phospholipids are membrane components in E. coli. The major phospholipids of E. coli are phosphatidylethanolamine, phosphatidylglycerol, and cardiolipin. All phospholipids contain sn-glycerol-3-phosphate esterified with fatty acids at the sn-1 and sn-2 positions. The reaction starts from a glycerone phosphate (dihydroxyacetone phosphate) produced in glycolysis. The glycerone phosphate is transformed into an sn-glycerol 3-phosphate (glycerol 3 phosphate) by NADPH-driven glycerol-3-phosphate dehydrogenase. sn-Glycerol 3-phosphate is transformed to a 1-acyl-sn-glycerol 3-phosphate (lysophosphatidic acid). This can be achieved by an sn-glycerol-3-phosphate acyltransferase that interacts either with a long-chain acyl-CoA or with an acyl-[acp]. The 1-acyl-sn-glycerol 3-phosphate is transformed into a 1,2-diacyl-sn-glycerol 3-phosphate (phosphatidic acid) through a 1-acylglycerol-3-phosphate O-acyltransferase. This compound is then converted into a CPD-diacylglycerol through a CTP phosphatidate cytididyltransferase. CPD-diacylglycerol can be transformed either into an L-1-phosphatidylserine or an L-1-phosphatidylglycerol-phosphate through a phosphatidylserine synthase or a phosphatidylglycerophosphate synthase, respectively. The L-1-phosphatidylserine transforms into L-1-phosphatidylethanolamine through a phosphatidylserine decarboxylase. On the other hand, L-1-phosphatidylglycerol-phosphate gets transformed into an L-1-phosphatidyl-glycerol through a phosphatidylglycerophosphatase. These 2 products combine to produce a cardiolipin and an ethanolamine. The L-1 phosphatidyl-glycerol can also interact with cardiolipin synthase resulting in a glycerol and a cardiolipin.

References:
PMID 19165319

Pathway: Cardiolipin Biosynthesis CL(12:0/i-19:0/12:0/i-19:0) (SMP0670137)